Lysine biosynthesis in Helicobacter pylori (strain J99 / ATCC 700824)
Subsystem of Path2Models BMID000000141479, a genome-scale metabolic model of Helicobacter pylori (strain J99 / ATCC 700824). It holds 16 reactions and 22 genes.
The model assigns no subsystems; reactions are grouped by the KEGG pathway of their KEGG reaction, so a group may be only a fragment of its pathway. Arrows are two-way because the pipeline did not curate directions.

- ATP + L-aspartate(1-) ⇌ 4-phosphonato-L-aspartic acid(2-) + ADP in the intracellular. ATP:L-aspartate 4-phosphotransferase (EC 2.7.2.4), encoded by jhp1150 or MetaCyc_GJB9_1186_MONOMER.
- H(+) + 4-phosphonato-L-aspartic acid(2-) + NADPH ⇌ L-aspartate 4-semialdehyde + NADP(+) + phosphate in the intracellular. L-Aspartate-4-semialdehyde:NADP+ oxidoreductase (phosphorylating) (EC 1.2.1.11), encoded by jhp1114 or MetaCyc_GJB9_1143_MONOMER.
- H(+) + NADH(2-) + L-aspartate 4-semialdehyde ⇌ L-homoserine zwitterion + NAD(+) in the intracellular. L-Homoserine:NAD+ oxidoreductase (EC 1.1.1.3), encoded by jhp0761.
- H(+) + L-aspartate 4-semialdehyde + NADPH ⇌ L-homoserine zwitterion + NADP(+) in the intracellular. L-homoserine:NADP+ oxidoreductase (EC 1.1.1.3), encoded by jhp0761 or MetaCyc_GJB9_773_MONOMER.
- H(+) + NADPH + (S)-2,3-dihydrodipicolinate ⇌ (S)-2,3,4,5-tetrahydrodipicolinate(2-) + NADP(+) in the intracellular. 2,3,4,5-Tetrahydrodipicolinate:NADP+ oxidoreductase (EC 1.3.1.26), encoded by jhp0460.
- H(+) + NADH(2-) + (S)-2,3-dihydrodipicolinate ⇌ (S)-2,3,4,5-tetrahydrodipicolinate(2-) + NAD(+) in the intracellular. 2,3,4,5-Tetrahydrodipicolinate:NAD+ oxidoreductase (EC 1.3.1.26), encoded by jhp0460.
- H2O + L-saccharopine + NAD(+) ⇌ H(+) + NADH(2-) + 2-oxoglutarate + L-lysinium(1+) in the intracellular. N6-(L-1,3-Dicarboxypropyl)-L-lysine:NAD+ oxidoreductase (L-lysine-forming) (EC 1.5.1.7), encoded by jhp1400.
- L-2-succinylamino-6-oxoheptanedioate(3-) + L-glutamate ⇌ N-(3-carboxylatopropionyl)-LL-2,6-diaminopimelate(2-) + 2-oxoglutarate in the intracellular. N-Succinyl-L-2,6-diaminoheptanedioate:2-oxoglutarate amino-transferase (EC 2.6.1.17), encoded by MetaCyc_GJB9_929_MONOMER.
- succinate(2-) + (2S,6S)-2,6-diaminopimelic acid dizwitterion ⇌ N-(3-carboxylatopropionyl)-LL-2,6-diaminopimelate(2-) + H2O in the intracellular. N-Succinyl-LL-2,6-diaminoheptanedioate amidohydrolase (EC 3.5.1.18), encoded by jhp0198 or MetaCyc_GJB9_205_MONOMER.
- H(+) + meso-2,6-diaminopimelic acid dizwitterion ⇌ CO(2) + L-lysinium(1+) in the intracellular. meso-2,6-diaminoheptanedioate carboxy-lyase (L-lysine-forming) (EC 4.1.1.20), encoded by jhp0275 or MetaCyc_GJB9_284_MONOMER.
- H2O + (S)-2,3,4,5-tetrahydrodipicolinate(2-) + succinyl-CoA(5-) ⇌ CoA + L-2-succinylamino-6-oxoheptanedioate(3-) in the intracellular. Succinyl-CoA:2,3,4,5-tetrahydropyridine-2,6-dicarboxylate N-succinyltransferase (EC 2.3.1.117), encoded by jhp0570.
- H(+) + H2O + (S)-2,3,4,5-tetrahydrodipicolinate(2-) ⇌ (S)-2-amino-6-oxopimelate in the intracellular. R04336 (EC 3.5.99.-), no gene assigned.
- pyruvate + L-aspartate 4-semialdehyde ⇌ H(+) + H2O + (4S)-4-hydroxy-2,3,4,5-tetrahydro-(2S)-dipicolinate in the intracellular. L-aspartate-4-semialdehyde hydro-lyase [adding pyruvate and cyclizing; (2S,4S)-4-hydroxy-2,3,4,5-tetrahydrodipicolinate-forming] (EC 4.3.3.-, 4.3.3.7), encoded by jhp0410 or MetaCyc_GJB9_421_MONOMER.
- H(+) + UDP-N-acetylmuramoyl-L-alanyl-D-glutamyl-6-carboxy-L-lysyl-D-alanyl-D-alanine + ADP + phosphate ⇌ UDP-N-acetylmuramoyl-L-alanyl-D-gamma-glutamyl-meso-2,6-diaminoheptanedioate(4-) + ATP + D-alanyl-D-alanine in the intracellular. UDP-N-acetylmuramoyl-L-alanyl-D-glutamyl-meso-2,6-diaminoheptanedioate:D-alanyl-D-alanine ligase(ADP-forming) (EC 6.3.2.10, 6.3.2.15), encoded by jhp0677 or MetaCyc_GJB9_688_MONOMER.
- H(+) + UDP-N-acetylmuramoyl-L-alanyl-D-gamma-glutamyl-meso-2,6-diaminoheptanedioate(4-) + ADP + phosphate ⇌ ATP + meso-2,6-diaminopimelic acid dizwitterion + UDP-N-acetylmuramoyl-L-alanyl-D-glutamate(4-) in the intracellular. UDP-N-acetylmuramoyl-L-alanyl-D-glutamate:(L)-meso-2,6-diaminoheptanedioate gamma-ligase (ADP-forming) (EC 6.3.2.13), encoded by jhp1387 or MetaCyc_GJB9_1426_MONOMER.
- (2S,6S)-2,6-diaminopimelic acid dizwitterion ⇌ meso-2,6-diaminopimelic acid dizwitterion in the intracellular. LL-2,6-Diaminoheptanedioate 2-epimerase (EC 5.1.1.7), encoded by jhp0513 or MetaCyc_GJB9_524_MONOMER.